Cardiolipin Biosynthesis CL(a-13:0/i-18:0/i-16:0/i-13:0)[rac] (SMP0460609)

Organism: Homo sapiens
Category: Metabolite Pathway / Metabolic

Summary
Cardiolipin (CL) is an important component of the inner mitochondrial membrane where it constitutes about 20% of the total lipid composition. It is essential for the optimal function of numerous enzymes that are involved in mitochondrial energy metabolism (Wikipedia). Cardiolipin biosynthesis occurs mainly in the mitochondria, but there also exists an alternative synthesis route for CDP-diacylglycerol that takes place in the endoplasmic reticulum. This second route may supplement this pathway. All membrane-localized enzymes are coloured dark green in the image. First, dihydroxyacetone phosphate (or glycerone phosphate) from glycolysis is used by the cytosolic enzyme glycerol-3-phosphate dehydrogenase [NAD(+)] to synthesize sn-glycerol 3-phosphate. Second, the mitochondrial outer membrane enzyme glycerol-3-phosphate acyltransferase esterifies an acyl-group to the sn-1 position of sn-glycerol 3-phosphate to form 1-acyl-sn-glycerol 3-phosphate (lysophosphatidic acid or LPA). Third, the enzyme 1-acyl-sn-glycerol-3-phosphate acyltransferase converts LPA into phosphatidic acid (PA or 1,2-diacyl-sn-glycerol 3-phosphate) by esterifying an acyl-group to the sn-2 position of the glycerol backbone. PA is then transferred to the inner mitochondrial membrane to continue cardiolipin synthesis. Fourth, magnesium-dependent phosphatidate cytidylyltransferase catalyzes the conversion of PA into CDP-diacylglycerol. Fifth, CDP-diacylglycerol--glycerol-3-phosphate 3-phosphatidyltransferase synthesizes phosphatidylglycerophosphate (PGP). Sixth, phosphatidylglycerophosphatase and protein-tyrosine phosphatase dephosphorylates PGP to form phosphatidylglycerol (PG). Last, cardiolipin synthase catalyzes the synthesis of cardiolipin by transferring a phosphatidyl group from a second CDP-diacylglycerol to PG. It requires a divalent metal cation cofactor.

Reactions among these elements
1. Dihydroxyacetone phosphate + NADH => Glycerol 3-phosphate + NAD; enzyme: Glycerol-3-phosphate dehydrogenase [NAD(+)], cytoplasmic (GPD1)
2. Anteisotridecanoyl-CoA + Glycerol 3-phosphate => Coenzyme A + LysoPA(a-13:0/0:0); enzyme: Glycerol-3-phosphate acyltransferase (GPAM)
3. LysoPA(a-13:0/0:0) + Isooctadecanoyl-CoA => PA(a-13:0/i-18:0) + Coenzyme A; enzyme: 1-Acyl-sn-glycerol-3-phosphate acyltransferase epsilon (AGPAT5)
4. Cytidine triphosphate + PA(a-13:0/i-18:0) => Pyrophosphate + CDP-DG(a-13:0/i-18:0); enzyme: Phosphatidate cytidylyltransferase 2 (CDS2)
5. CDP-DG(a-13:0/i-18:0) + Glycerol 3-phosphate => PGP(a-13:0/i-18:0) + Cytidine monophosphate; enzyme: CDP-diacylglycerol--glycerol-3-phosphate 3-phosphatidyltransferase, mitochondrial (PGS1)

Proteins
Glycerol-3-phosphate dehydrogenase [NAD(+)], cytoplasmic (GPD1, P21695); 1-Acyl-sn-glycerol-3-phosphate acyltransferase epsilon (AGPAT5, Q9NUQ2); Phosphatidate cytidylyltransferase 2 (CDS2, O95674); CDP-diacylglycerol--glycerol-3-phosphate 3-phosphatidyltransferase, mitochondrial (PGS1, Q32NB8); Phosphatidylglycerophosphatase and protein-tyrosine phosphatase 1 (PTPMT1, Q8WUK0); Cardiolipin synthase (CRLS1, Q9UJA2); Glycerol-3-phosphate acyltransferase

Genes in the diagram
GPAM

Metabolites
Anteisotridecanoyl-CoA; CDP-DG(a-13:0/i-18:0); CDP-DG(i-16:0/i-13:0); Coenzyme A; Cytidine monophosphate; Cytidine triphosphate; Dihydroxyacetone phosphate; Glycerol 3-phosphate; Hydrogen Ion; Isooctadecanoyl-CoA; LysoPA(a-13:0/0:0); NAD; NADH; PA(a-13:0/i-18:0); PG(16:0/16:0); PGP(a-13:0/i-18:0); Phosphate; Pyrophosphate; Water

References
PMID 16678169, PMID 21173190, PMID 22409430, PMID 18238778, PMID 16460752, PMID 24549054, PMID 7772607, PMID 14702039, PMID 17974005